AGORA2 Staphylococcus epidermidis NIHLM095: Vitamin B6 metabolism
Organism: Staphylococcus epidermidis NIHLM095
6 reactions and 9 genes.

1. 4-Hydroxy-L-threonine synthase (4HTHRS), EC 4.2.3.1
   Water + O-Phospho-4-hydroxy-L-threonine => 4-Hydroxy-L-threonine + hydrogenphosphate  (cytosol)
   Genes: WP_002493667.1 or HMPREF9995_RS04800

2. Erythronate 4-phosphate (4per) dehydrogenase (PERD), EC 1.1.1.290
   4-Phospho-D-erythronate + Nicotinamide adenine dinucleotide <=> proton + Nicotinamide adenine dinucleotide - reduced + 2-Oxo-3-hydroxy-4-phosphobutanoate  (cytosol)
   Genes: 979199.3.1555_4.peg or 979199.3.2383_4.peg

3. Pyridoxine biosynthesis glutamine amidotransferase (PLPS), EC 2.4.2.-
   Glyceraldehyde 3-phosphate + L-glutamine + D-ribulose 5-phosphate(2-) => L-glutamate + 3 Water + proton + hydrogenphosphate + Pyridoxal 5-phosphate  (cytosol)
   Genes: HMPREF9995_RS10175 or HMPREF9995_RS10170

4. Pyridoxamine Kinase (PYDAMK), EC 2.7.1.35
   ATP + Pyridoxamine => ADP + proton + Pyridoxamine 5-phosphate  (cytosol)
   Genes: HMPREF9995_RS04795 or WP_002493666.1

5. Pyridoxal Kinase (PYDXK), EC 2.7.1.35
   ATP + Pyridoxal => ADP + proton + Pyridoxal 5-phosphate  (cytosol)
   Genes: 979199.3.2133_12.peg

6. Pyridoxine Kinase (PYDXNK), EC 2.7.1.35
   ATP + Pyridoxine => ADP + proton + Pyridoxine 5-phosphate  (cytosol)
   Genes: WP_002493666.1 or HMPREF9995_RS04795